2-Oxopent-4-enoate Metabolism (SMP0462026)

Organism: Escherichia coli IAI1
Category: Metabolite Pathway / Metabolic
Propagated by homology from SMP0001904

Description
The pathway starts with trans-cinnamate interacting with a hydrogen ion, an oxygen molecule, and a NADH through a cinnamate dioxygenase resulting in a NAD and a cis-3-(3-Carboxyethenyl)-3,5-cyclohexadiene-1,2-diol which then interact together through a 2,3-dihydroxy-2,3-dihydrophenylpropionate dehydrogenase resulting in the release of a hydrogen ion, an NADH molecule and a 2,3 dihydroxy-trans-cinnamate. The second way by which the 2,3 dihydroxy-trans-cinnamate is acquired is through a 3-hydroxy-trans-cinnamate interacting with a hydrogen ion, a NADH and an oxygen molecule through a 3-(3-hydroxyphenyl)propionate 2-hydroxylase resulting in the release of a NAD molecule, a water molecule and a 2,3-dihydroxy-trans-cinnamate. The compound 2,3 dihydroxy-trans-cinnamate then interacts with an oxygen molecule through a 2,3-dihydroxyphenylpropionate 1,2-dioxygenase resulting in a hydrogen ion and a 2-hydroxy-6-oxonona-2,4,7-triene-1,9-dioate. The latter compound then interacts with a water molecule through a 2-hydroxy-6-oxononatrienedioate hydrolase resulting in a release of a hydrogen ion, a fumarate molecule and (2Z)-2-hydroxypenta-2,4-dienoate. The latter compound reacts spontaneously to isomerize into a 2-oxopent-4-enoate. This compound is then hydrated through a 2-oxopent-4-enoate hydratase resulting in a 4-hydroxy-2-oxopentanoate. This compound then interacts with a 4-hydroxy-2-ketovalerate aldolase resulting in the release of a pyruvate, and an acetaldehyde. The acetaldehyde then interacts with a coenzyme A and a NAD molecule through a acetaldehyde dehydrogenase resulting in a hydrogen ion, a NADH and an acetyl-coa which can be incorporated into the TCA cycle